Pathway: 2-Oxocarboxylic acid metabolism - Aristophania vespae
KEGG pathway bomb01210
Organism: Aristophania vespae (Prokaryotes > Bacteria > Alphaproteobacteria > Aristophania)
Genes are placed on KEGG's reference pathway by orthology. The organism may not use every step.
Class: Pathway map

Leucine biosynthesis, 2-oxoisovalerate => 2-oxoisocaproate (module M00432, complete in this genome):
(1) 3-Methyl-2-oxobutanoic acid + Acetyl-CoA => alpha-Isopropylmalate. alpha-Isopropylmalate + CoA <=> Acetyl-CoA + 3-Methyl-2-oxobutanoic acid + H2O (R01213, EC 2.3.3.13). Catalysed by 2-isopropylmalate synthase: GT348_02425.
(2) alpha-Isopropylmalate => (2R,3S)-3-Isopropylmalate. alpha-Isopropylmalate <=> 2-Isopropylmaleate + H2O (R03968, EC 4.2.1.33). Catalysed by 3-isopropylmalate/(R)-2-methylmalate dehydratase large subunit: leuC (GT348_05480); 3-isopropylmalate/(R)-2-methylmalate dehydratase small subunit: leuD (GT348_05475). Then: (2R,3S)-3-Isopropylmalate <=> 2-Isopropylmaleate + H2O (R04001, EC 4.2.1.33). Catalysed by 3-isopropylmalate/(R)-2-methylmalate dehydratase large subunit: leuC; 3-isopropylmalate/(R)-2-methylmalate dehydratase small subunit: leuD.
(3) (2R,3S)-3-Isopropylmalate => 4-Methyl-2-oxopentanoate. (2R,3S)-3-Isopropylmalate + NAD+ <=> (2S)-2-Isopropyl-3-oxosuccinate + NADH + H+ (R04426, EC 1.1.1.85). Catalysed by 3-isopropylmalate dehydrogenase: leuB (GT348_05470). Then: 4-Methyl-2-oxopentanoate + CO2 <=> (2S)-2-Isopropyl-3-oxosuccinate (R01652). Non-enzymatic.

Valine/isoleucine biosynthesis, pyruvate => valine / 2-oxobutanoate => isoleucine (module M00019, partly present):
(1) Pyruvate => (S)-2-Acetolactate. (S)-2-Acetolactate + CO2 <=> 2 Pyruvate (R00226, EC 2.2.1.6). Catalysed by acetolactate synthase I/II/III large subunit: alsS (GT348_05215).
(2) (S)-2-Acetolactate <=> 3-Hydroxy-3-methyl-2-oxobutanoic acid (R05071, EC 1.1.1.86). Catalysed by ketol-acid reductoisomerase: ilvC (GT348_08575).
(3) 3-Hydroxy-3-methyl-2-oxobutanoic acid => (R)-2,3-Dihydroxy-3-methylbutanoate. (R)-2,3-Dihydroxy-3-methylbutanoate + NADP+ <=> 3-Hydroxy-3-methyl-2-oxobutanoic acid + NADPH + H+ (R04440, EC 1.1.1.86). Catalysed by ketol-acid reductoisomerase: ilvC.
- Alternative to steps 2-3: (S)-2-Acetolactate => (R)-2,3-Dihydroxy-3-methylbutanoate. (R)-2,3-Dihydroxy-3-methylbutanoate + NADP+ <=> (S)-2-Acetolactate + NADPH + H+ (R04439, EC 1.1.1.86). Catalysed by ketol-acid reductoisomerase: ilvC.
(4) (R)-2,3-Dihydroxy-3-methylbutanoate => 3-Methyl-2-oxobutanoic acid. (R)-2,3-Dihydroxy-3-methylbutanoate <=> 3-Methyl-2-oxobutanoic acid + H2O (R04441, EC 4.2.1.9). Catalysed by dihydroxy-acid dehydratase: ilvD (GT348_04145).
(5) 3-Methyl-2-oxobutanoic acid <=> L-Valine. L-Valine + 2-Oxoglutarate <=> 3-Methyl-2-oxobutanoic acid + L-Glutamate (R01214, EC 2.6.1.42). Catalysed by branched-chain amino acid aminotransferase: GT348_01215.
(6) New starting compound: 2-Oxobutanoate => (S)-2-Aceto-2-hydroxybutanoate. Pyruvate + 2-Oxobutanoate <=> (S)-2-Aceto-2-hydroxybutanoate + CO2 (R08648, EC 2.2.1.6). Catalysed by acetolactate synthase I/II/III large subunit: alsS.
(7) (S)-2-Aceto-2-hydroxybutanoate <=> (R)-3-Hydroxy-3-methyl-2-oxopentanoate (R05069, EC 1.1.1.86). Catalysed by ketol-acid reductoisomerase: ilvC.
(8) (R)-3-Hydroxy-3-methyl-2-oxopentanoate => (R)-2,3-Dihydroxy-3-methylpentanoate. (R)-2,3-Dihydroxy-3-methylpentanoate + NADP+ <=> (R)-3-Hydroxy-3-methyl-2-oxopentanoate + NADPH + H+ (R05068, EC 1.1.1.86). Catalysed by ketol-acid reductoisomerase: ilvC.
(9) (R)-2,3-Dihydroxy-3-methylpentanoate => (S)-3-Methyl-2-oxopentanoic acid. (R)-2,3-Dihydroxy-3-methylpentanoate <=> (S)-3-Methyl-2-oxopentanoic acid + H2O (R05070, EC 4.2.1.9). Catalysed by dihydroxy-acid dehydratase: ilvD.
(10) (S)-3-Methyl-2-oxopentanoic acid <=> L-Isoleucine. L-Isoleucine + 2-Oxoglutarate <=> (S)-3-Methyl-2-oxopentanoic acid + L-Glutamate (R02199, EC 2.6.1.42). Catalysed by branched-chain amino acid aminotransferase: GT348_01215.

Isoleucine biosynthesis, pyruvate => 2-oxobutanoate (module M00535, partly present):
(1) Pyruvate => (R)-2-Methylmalate. Reaction R07399. No gene is listed for this step.
(2) (R)-2-Methylmalate => 2-Methylmaleate. (R)-2-Methylmalate <=> 2-Methylmaleate + H2O (R03896, EC 4.2.1.35). Catalysed by 3-isopropylmalate/(R)-2-methylmalate dehydratase large subunit: leuC; 3-isopropylmalate/(R)-2-methylmalate dehydratase small subunit: leuD.
(3) 2-Methylmaleate => D-erythro-3-Methylmalate. 2-Methylmaleate + H2O <=> D-erythro-3-Methylmalate (R03898, EC 4.2.1.35). Catalysed by 3-isopropylmalate/(R)-2-methylmalate dehydratase large subunit: leuC; 3-isopropylmalate/(R)-2-methylmalate dehydratase small subunit: leuD.
(4) D-erythro-3-Methylmalate => 2-Oxobutanoate. 2-Oxobutanoate + CO2 + NADH + H+ <=> D-erythro-3-Methylmalate + NAD+ (R00994, EC 1.1.1.85). Catalysed by 3-isopropylmalate dehydrogenase: leuB.

Further reactions:
- N-Acetyl-L-glutamate 5-phosphate => N-Acetyl-L-glutamate 5-semialdehyde. N-Acetyl-L-glutamate 5-semialdehyde + Orthophosphate + NADP+ <=> N-Acetyl-L-glutamate 5-phosphate + NADPH + H+ (R03443, EC 1.2.1.38). Catalysed by N-acetyl-gamma-glutamyl-phosphate reductase: argC (GT348_00465).
- N-Acetyl-L-glutamate 5-semialdehyde => N-Acetylornithine. N-Acetylornithine + 2-Oxoglutarate <=> N-Acetyl-L-glutamate 5-semialdehyde + L-Glutamate (R02283, EC 2.6.1.11). Catalysed by acetylornithine/N-succinyldiaminopimelate aminotransferase: GT348_00280.
- Oxaloacetate + Acetyl-CoA => Citrate. Citrate + CoA <=> Acetyl-CoA + H2O + Oxaloacetate (R00351, EC 2.3.3.1). Catalysed by citrate synthase: GT348_04530.
- L-Aspartate => 4-Phospho-L-aspartate. ATP + L-Aspartate <=> ADP + 4-Phospho-L-aspartate (R00480, EC 2.7.2.4). Catalysed by aspartate kinase: GT348_04820.
- 4-Phospho-L-aspartate => L-Aspartate 4-semialdehyde. L-Aspartate 4-semialdehyde + Orthophosphate + NADP+ <=> 4-Phospho-L-aspartate + NADPH + H+ (R02291, EC 1.2.1.11). Catalysed by aspartate-semialdehyde dehydrogenase: GT348_06990.
- 2-Oxoglutarate <=> L-Glutamate. L-Alanine + 2-Oxoglutarate <=> Pyruvate + L-Glutamate (R00258, EC 2.6.1.2). Catalysed by alanine-synthesizing transaminase: GT348_03395.
- Links 2-Oxoglutarate + L-Phenylalanine and L-Glutamate + Phenylpyruvate. L-Phenylalanine + 2-Oxoglutarate <=> Phenylpyruvate + L-Glutamate (R00694, EC 2.6.1.1). Catalysed by aspartate aminotransferase: GT348_05465.
- Links 2-Oxoglutarate + L-Tyrosine and L-Glutamate + 3-(4-Hydroxyphenyl)pyruvate. L-Tyrosine + 2-Oxoglutarate <=> 3-(4-Hydroxyphenyl)pyruvate + L-Glutamate (R00734, EC 2.6.1.1). Catalysed by aspartate aminotransferase: GT348_05465.
- 2-Oxoglutarate => Succinyl-CoA. 2-Oxoglutarate + CoA + NAD+ <=> Succinyl-CoA + CO2 + NADH + H+ (R08549, EC 1.2.1.105). Catalysed by 2-oxoglutarate dehydrogenase E1 component: GT348_07000; dihydrolipoyl dehydrogenase: lpdA (GT348_03600); 2-oxoglutarate dehydrogenase E2 component (dihydrolipoamide succinyltransferase): sucB (GT348_08520).
- 2-Oxoadipate => Glutaryl-CoA. 2-Oxoadipate + CoA + NAD+ <=> Glutaryl-CoA + CO2 + NADH + H+ (R01933, EC 1.2.1.-). Catalysed by dihydrolipoyl dehydrogenase: lpdA; 2-oxoglutarate dehydrogenase E2 component (dihydrolipoamide succinyltransferase): sucB.
- Pyruvate => Acetyl-CoA. Pyruvate + CoA + NAD+ <=> Acetyl-CoA + CO2 + NADH + H+ (R00209, EC 1.2.1.104). Catalysed by pyruvate dehydrogenase E1 component subunit alpha: pdhA (GT348_03585); pyruvate dehydrogenase E1 component subunit beta: GT348_03590; dihydrolipoyl dehydrogenase: lpdA; pyruvate dehydrogenase E2 component (dihydrolipoyllysine-residue acetyltransferase): GT348_03595.
- (S)-2-Acetolactate => (R)-Acetoin. (S)-2-Acetolactate <=> (R)-Acetoin + CO2 (R02948, EC 4.1.1.5). Catalysed by acetolactate decarboxylase: budA (GT348_05220).
- 3-Methyl-2-oxobutanoic acid => 2-Methylpropanoyl-CoA. 3-Methyl-2-oxobutanoic acid + CoA + NAD+ <=> 2-Methylpropanoyl-CoA + CO2 + NADH + H+ (R01210, EC 1.2.1.25). Catalysed by dihydrolipoyl dehydrogenase: lpdA.
- 2-Oxobutanoate <=> (S)-2-Aminobutanoate. (S)-2-Aminobutanoate + 2-Oxoglutarate <=> 2-Oxobutanoate + L-Glutamate (R10991, EC 2.6.1.42). Catalysed by branched-chain amino acid aminotransferase: GT348_01215.
- (S)-3-Methyl-2-oxopentanoic acid => (S)-2-Methylbutanoyl-CoA. (S)-3-Methyl-2-oxopentanoic acid + CoA + NAD+ <=> (S)-2-Methylbutanoyl-CoA + CO2 + NADH + H+ (R03171, EC 1.2.1.25). Catalysed by dihydrolipoyl dehydrogenase: lpdA.
- Oxaloacetate <=> L-Aspartate. L-Aspartate + 2-Oxoglutarate <=> Oxaloacetate + L-Glutamate (R00355, EC 2.6.1.1). Catalysed by aspartate aminotransferase: GT348_05465.
- alpha-Isopropylmalate => (2R,3S)-3-Isopropylmalate. (2R,3S)-3-Isopropylmalate <=> alpha-Isopropylmalate (R10170, EC 4.2.1.33). Catalysed by 3-isopropylmalate/(R)-2-methylmalate dehydratase large subunit: leuC; 3-isopropylmalate/(R)-2-methylmalate dehydratase small subunit: leuD.
- (2R,3S)-3-Isopropylmalate => 4-Methyl-2-oxopentanoate. (2R,3S)-3-Isopropylmalate + NAD+ <=> 4-Methyl-2-oxopentanoate + CO2 + NADH + H+ (R10052, EC 1.1.1.85). Catalysed by 3-isopropylmalate dehydrogenase: leuB.
- 4-Methyl-2-oxopentanoate <=> L-Leucine. L-Leucine + 2-Oxoglutarate <=> 4-Methyl-2-oxopentanoate + L-Glutamate (R01090, EC 2.6.1.42). Catalysed by branched-chain amino acid aminotransferase: GT348_01215.
- 4-Methyl-2-oxopentanoate => 3-Methylbutanoyl-CoA. 4-Methyl-2-oxopentanoate + CoA + NAD+ <=> 3-Methylbutanoyl-CoA + CO2 + NADH + H+ (R01651, EC 1.2.1.25). Catalysed by dihydrolipoyl dehydrogenase: lpdA.
- 2-(2'-Methylthio)ethylmalic acid <=> 3-(2'-Methylthio)ethylmalic acid (R08620, EC 4.2.1.170). Catalysed by 3-isopropylmalate/(R)-2-methylmalate dehydratase large subunit: leuC.
- Links 2-Oxo-5-methylthiopentanoic acid and Homomethionine. 2-Oxo-5-methylthiopentanoic acid + L-Amino acid <=> Homomethionine + 2-Oxo acid (R08622, EC 2.6.1.-). Catalysed by branched-chain amino acid aminotransferase: GT348_01215.
- 2-(3'-Methylthio)propylmalic acid <=> 3-(3'-Methylthio)propylmalic acid (R08624, EC 4.2.1.170). Catalysed by 3-isopropylmalate/(R)-2-methylmalate dehydratase large subunit: leuC.
- Links 2-Oxo-6-methylthiohexanoic acid and Dihomomethionine. 2-Oxo-6-methylthiohexanoic acid + L-Amino acid <=> Dihomomethionine + 2-Oxo acid (R08626, EC 2.6.1.-). Catalysed by branched-chain amino acid aminotransferase: GT348_01215.
- 2-(4'-Methylthio)butylmalic acid <=> 3-(4'-Methylthio)butylmalic acid (R08628, EC 4.2.1.170). Catalysed by 3-isopropylmalate/(R)-2-methylmalate dehydratase large subunit: leuC.
- 2-(5'-Methylthio)pentylmalic acid <=> 3-(5'-Methylthio)pentylmalic acid (R08634, EC 4.2.1.170). Catalysed by 3-isopropylmalate/(R)-2-methylmalate dehydratase large subunit: leuC.
- 2-(6'-Methylthio)hexylmalic acid <=> 3-(6'-Methylthio)hexylmalic acid (R08641, EC 4.2.1.170). Catalysed by 3-isopropylmalate/(R)-2-methylmalate dehydratase large subunit: leuC.
- 2-(7'-Methylthio)heptylmalic acid <=> 3-(7'-Methylthio)heptylmalic acid (R08645, EC 4.2.1.170). Catalysed by 3-isopropylmalate/(R)-2-methylmalate dehydratase large subunit: leuC.

Modules complete in this genome:
- Leucine biosynthesis, 2-oxoisovalerate => 2-oxoisocaproate (M00432)
- Pyruvate oxidation, pyruvate => acetyl-CoA (M00307)
